A KEGG organism pathway
Organism: Campylobacter coli 76339 (Prokaryotes > Bacteria > Campylobacterota > Campylobacter) (part 2 of 2)
The steps and any description are KEGG's general ones. This genome's genes are matched to them by orthology.

## Further reactions
- Phenylpyruvate <=> L-Phenylalanine. L-Phenylalanine + 2-Oxoglutarate <=> Phenylpyruvate + L-Glutamate (R00694, EC 2.6.1.1, 2.6.1.9). Catalysed by aspartate aminotransferase: BN865_13600; histidinol-phosphate aminotransferase: BN865_01080c.
- L-Arogenate <=> L-Phenylalanine. L-Arogenate <=> L-Phenylalanine + H2O + CO2 (R00691, EC 4.2.1.51). Catalysed by chorismate mutase / prephenate dehydratase: BN865_01090c.
- trans,trans-Farnesyl diphosphate <=> di-trans,poly-cis-Undecaprenyl diphosphate. trans,trans-Farnesyl diphosphate + 8 Isopentenyl diphosphate <=> di-trans,poly-cis-Undecaprenyl diphosphate + 8 Diphosphate (R06447, EC 2.5.1.31). Catalysed by undecaprenyl diphosphate synthase: BN865_13000c.
- trans,trans-Farnesyl diphosphate <=> all-trans-Octaprenyl diphosphate. trans,trans-Farnesyl diphosphate + 5 Isopentenyl diphosphate <=> all-trans-Octaprenyl diphosphate + 5 Diphosphate (R09248, EC 2.5.1.90). Catalysed by octaprenyl-diphosphate synthase: BN865_15460c.
- Acyl-carrier protein + Malonyl-CoA <=> Malonyl-[acyl-carrier protein]. Malonyl-CoA + Acyl-carrier protein <=> CoA + Malonyl-[acyl-carrier protein] (R01626, EC 2.3.1.39). Catalysed by [acyl-carrier-protein] S-malonyltransferase: BN865_02950c.
- Acetyl-CoA <=> Malonyl-CoA. ATP + Acetyl-CoA + HCO3- <=> ADP + Orthophosphate + Malonyl-CoA (R00742, EC 6.4.1.2). Catalysed by acetyl-CoA carboxylase, biotin carboxylase subunit: BN865_08390; acetyl-CoA carboxylase carboxyl transferase subunit alpha: BN865_16320c; acetyl-CoA carboxylase carboxyl transferase subunit beta: BN865_02840; acetyl-CoA carboxylase biotin carboxyl carrier protein: BN865_08380.
- Acetate <=> Acetyl-CoA. ATP + Acetate + CoA <=> AMP + Diphosphate + Acetyl-CoA (R00235, EC 6.2.1.1). Catalysed by acetyl-CoA synthetase: BN865_06120.
- Malonyl-CoA <=> Dodecanoyl-[acyl-carrier protein]. Malonyl-CoA + Acetyl-CoA <=> Dodecanoyl-[acyl-carrier protein] (R11671). Catalysed by 3-oxoacyl-[acyl-carrier protein] reductase: BN865_08040c, BN865_16380c; enoyl-[acyl-carrier protein] reductase I: BN865_07370; [acyl-carrier-protein] S-malonyltransferase: BN865_02950c.
- L-Aspartate <=> Oxaloacetate. L-Aspartate + 2-Oxoglutarate <=> Oxaloacetate + L-Glutamate (R00355, EC 2.6.1.1). Catalysed by aspartate aminotransferase: BN865_13600.
- Oxaloacetate <=> Phosphoenolpyruvate. ATP + Oxaloacetate <=> ADP + Phosphoenolpyruvate + CO2 (R00341, EC 4.1.1.49). Catalysed by phosphoenolpyruvate carboxykinase (ATP): BN865_11640.
- Pyruvate <=> Phosphoenolpyruvate. ATP + Pyruvate <=> ADP + Phosphoenolpyruvate (R00200, EC 2.7.1.40). Catalysed by pyruvate kinase: BN865_00330.
- Pyruvate <=> Acetyl-CoA. 2 Reduced ferredoxin + Acetyl-CoA + CO2 + 2 H+ <=> 2 Oxidized ferredoxin + Pyruvate + CoA (R01196, EC 1.2.7.1, 1.2.7.11). Catalysed by 2-oxoglutarate/2-oxoacid ferredoxin oxidoreductase subunit alpha: BN865_15510c; 2-oxoglutarate/2-oxoacid ferredoxin oxidoreductase subunit beta: BN865_15500c; pyruvate-ferredoxin/flavodoxin oxidoreductase: BN865_06660.
- 4-Coumarate <=> 4-Hydroxystyrene. 4-Coumarate <=> 4-Hydroxystyrene + CO2 (R02952, EC 4.1.1.102). Catalysed by flavin prenyltransferase: BN865_13540.
- L-Tyrosine <=> 3-(4-Hydroxyphenyl)pyruvate. L-Tyrosine + 2-Oxoglutarate <=> 3-(4-Hydroxyphenyl)pyruvate + L-Glutamate (R00734, EC 2.6.1.1, 2.6.1.9). Catalysed by aspartate aminotransferase: BN865_13600; histidinol-phosphate aminotransferase: BN865_01080c.
- Dimethylallyl diphosphate <=> tRNA containing 6-isopentenyladenosine. Dimethylallyl diphosphate + tRNA adenine <=> Diphosphate + tRNA containing 6-isopentenyladenosine (R01122, EC 2.5.1.75). Catalysed by tRNA dimethylallyltransferase: BN865_02410c.
- Dimethylallyl diphosphate <=> 1-Hydroxy-2-methyl-2-butenyl 4-diphosphate. Dimethylallyl diphosphate + 2 Oxidized ferredoxin + H2O <=> 1-Hydroxy-2-methyl-2-butenyl 4-diphosphate + 2 Reduced ferredoxin + 2 H+ (R08210, EC 1.17.7.4). Catalysed by 4-hydroxy-3-methylbut-2-en-1-yl diphosphate reductase: BN865_12030.
- Chorismate <=> 3-[(1-Carboxyvinyl)oxy]benzoate. Chorismate <=> 3-[(1-Carboxyvinyl)oxy]benzoate + H2O (R10666, EC 4.2.1.151). Catalysed by chorismate dehydratase: BN865_08440.
- 3-[(1-Carboxyvinyl)oxy]benzoate <=> 6-Amino-6-deoxyfutalosine. S-Adenosyl-L-methionine + 3-[(1-Carboxyvinyl)oxy]benzoate + H2O <=> 6-Amino-6-deoxyfutalosine + L-Methionine + HCO3- (R10667, EC 2.5.1.120). Catalysed by aminodeoxyfutalosine synthase: BN865_07710c.
- 6-Amino-6-deoxyfutalosine <=> Dehypoxanthine futalosine. 6-Amino-6-deoxyfutalosine + H2O <=> Dehypoxanthine futalosine + Adenine (R10668, EC 3.2.2.30). Catalysed by adenosylhomocysteine/aminodeoxyfutalosine nucleosidase: BN865_02940c.
- Dehypoxanthine futalosine <=> Cyclic dehypoxanthine futalosine. Dehypoxanthine futalosine + S-Adenosyl-L-methionine <=> Cyclic dehypoxanthine futalosine + 5'-Deoxyadenosine + L-Methionine (R08588, EC 1.21.98.1). Catalysed by cyclic dehypoxanthinyl futalosine synthase: BN865_16150c.
- Cyclic dehypoxanthine futalosine <=> 1,4-Dihydroxy-6-naphthoate. Cyclic dehypoxanthine futalosine <=> 1,4-Dihydroxy-6-naphthoate + Glycerone (R08589, EC 4.1.99.29). Catalysed by 5,8-dihydroxy-2-naphthoate synthase: BN865_03220.
- 6-Amino-6-deoxyfutalosine <=> Futalosine. 6-Amino-6-deoxyfutalosine + H2O <=> Futalosine + Ammonia (R10695, EC 3.5.4.40). Catalysed by aminodeoxyfutalosine deaminase: BN865_04440.
- 2-Oxoglutarate <=> Succinyl-CoA. 2 Reduced ferredoxin + Succinyl-CoA + CO2 + 2 H+ <=> 2 Oxidized ferredoxin + 2-Oxoglutarate + CoA (R01197, EC 1.2.7.11, 1.2.7.3). Catalysed by 2-oxoglutarate/2-oxoacid ferredoxin oxidoreductase subunit alpha: BN865_15510c; 2-oxoglutarate/2-oxoacid ferredoxin oxidoreductase subunit beta: BN865_15500c; 2-oxoglutarate ferredoxin oxidoreductase subunit delta: BN865_15520c; 2-oxoglutarate ferredoxin oxidoreductase subunit gamma: BN865_15490c.
- L-Glutamate <=> 2-Oxoglutarate. 2 L-Glutamate + NADP+ <=> L-Glutamine + 2-Oxoglutarate + NADPH + H+ (R00114, EC 1.4.1.13). Catalysed by glutamate synthase (NADPH) large chain: BN865_03850; glutamate synthase (NADPH) small chain: BN865_03860.
- L-Glutamate <=> L-Glutamyl 5-phosphate. ATP + L-Glutamate <=> ADP + L-Glutamyl 5-phosphate (R00239, EC 2.7.2.11). Catalysed by glutamate 5-kinase: BN865_03160c.
- L-Glutamate <=> N-Acetyl-L-glutamate. Acetyl-CoA + L-Glutamate <=> CoA + N-Acetyl-L-glutamate (R00259, EC 2.3.1.1). Catalysed by N-acetylglutamate synthase: BN865_01980c.
- N-Acetyl-L-glutamate <=> N-Acetyl-L-glutamate 5-phosphate. ATP + N-Acetyl-L-glutamate <=> ADP + N-Acetyl-L-glutamate 5-phosphate (R02649, EC 2.7.2.8). Catalysed by acetylglutamate kinase: BN865_01970c.
- Uroporphyrinogen I <=> Coproporphyrinogen I. Uroporphyrinogen I <=> Coproporphyrinogen I + 4 CO2 (R04972, EC 4.1.1.37). Catalysed by uroporphyrinogen decarboxylase: BN865_08900c.
- Heme <=> Biliverdin-IX-delta. Heme + 3 Reduced acceptor + 3 Oxygen <=> Biliverdin-IX-delta + CO + Fe2+ + 3 Acceptor + 3 H2O (R11816, EC 1.14.99.58). Catalysed by heme oxygenase (biliverdin-IX-beta and delta-forming): BN865_05310.
- 3-Phospho-D-glycerate <=> 3-Phospho-D-glyceroyl phosphate. ATP + 3-Phospho-D-glycerate <=> ADP + 3-Phospho-D-glyceroyl phosphate (R01512, EC 2.7.2.3). Catalysed by phosphoglycerate kinase: BN865_07350.
- 3-Phospho-D-glycerate <=> 3-Phosphonooxypyruvate. 3-Phospho-D-glycerate + NAD+ <=> 3-Phosphonooxypyruvate + NADH + H+ (R01513, EC 1.1.1.95). Catalysed by D-3-phosphoglycerate dehydrogenase / 2-oxoglutarate reductase: BN865_12060.
- L-Serine <=> Pyruvate. L-Serine <=> Pyruvate + Ammonia (R00220, EC 4.3.1.17, 4.3.1.19). Catalysed by L-serine dehydratase: BN865_05190; threonine dehydratase: BN865_12950.
- L-Serine <=> O-Phospho-L-serine. O-Phospho-L-serine + H2O <=> L-Serine + Orthophosphate (R00582, EC 3.1.3.3). Catalysed by phosphoserine phosphatase: BN865_01420.
- O-Phospho-L-serine <=> 3-Phosphonooxypyruvate. O-Phospho-L-serine + 2-Oxoglutarate <=> 3-Phosphonooxypyruvate + L-Glutamate (R04173, EC 2.6.1.52). Catalysed by phosphoserine aminotransferase: BN865_00970c.
- L-Cystathionine <=> L-Homocysteine. L-Cystathionine + H2O <=> L-Homocysteine + Ammonia + Pyruvate (R01286, EC 4.4.1.13). Catalysed by cysteine-S-conjugate beta-lyase: BN865_07450c.
- 2-(2'-Methylthio)ethylmalic acid <=> 3-(2'-Methylthio)ethylmalic acid (R08620, EC 4.2.1.170). Catalysed by 3-isopropylmalate/(R)-2-methylmalate dehydratase large subunit: BN865_03650c.
- 2-Oxo-5-methylthiopentanoic acid <=> Homomethionine. 2-Oxo-5-methylthiopentanoic acid + L-Amino acid <=> Homomethionine + 2-Oxo acid (R08622, EC 2.6.1.-). Catalysed by branched-chain amino acid aminotransferase: BN865_01590.
- L-Homocysteine <=> L-Methionine. 5-Methyltetrahydropteroyltri-L-glutamate + L-Homocysteine <=> Tetrahydropteroyltri-L-glutamate + L-Methionine (R04405, EC 2.1.1.14). Catalysed by 5-methyltetrahydropteroyltriglutamate--homocysteine methyltransferase: BN865_09310c.
- 2-Phospho-D-glycerate <=> Phosphoenolpyruvate. 2-Phospho-D-glycerate <=> Phosphoenolpyruvate + H2O (R00658, EC 4.2.1.11). Catalysed by enolase 1/2/3: BN865_03200c.
- 2-Phospho-D-glycerate <=> 3-Phospho-D-glycerate (R01518, EC 5.4.2.12). Catalysed by 2,3-bisphosphoglycerate-independent phosphoglycerate mutase: BN865_16390c.
- Ammonia <=> L-Glutamine. L-Glutamine + H2O <=> L-Glutamate + Ammonia (R00256, EC 3.5.1.2, 6.3.5.5). Catalysed by carbamoyl-phosphate synthase large subunit: BN865_01450c; carbamoyl-phosphate synthase small subunit: BN865_06490; phosphoribosylformylglycinamidine synthase subunit PurQ / glutaminase: BN865_15700c.
- L-Proline <=> (S)-1-Pyrroline-5-carboxylate. L-Proline + NAD+ <=> (S)-1-Pyrroline-5-carboxylate + NADH + H+ (R01248, EC 1.5.1.2). Catalysed by pyrroline-5-carboxylate reductase: BN865_10540c.
- L-Proline <=> (S)-1-Pyrroline-5-carboxylate. L-Proline + NADP+ <=> (S)-1-Pyrroline-5-carboxylate + NADPH + H+ (R01251, EC 1.5.1.2). Catalysed by pyrroline-5-carboxylate reductase: BN865_10540c.
- L-Proline <=> (S)-1-Pyrroline-5-carboxylate. L-Proline + Quinone <=> (S)-1-Pyrroline-5-carboxylate + Hydroquinone (R01253, EC 1.5.5.2). Catalysed by RHH-type transcriptional regulator, proline utilization regulon repressor / proline dehydrogenase / delta 1-pyrroline-5-carboxylate dehydrogenase: BN865_06410.
- CDP-diacylglycerol <=> Phosphatidylserine. CDP-diacylglycerol + L-Serine <=> CMP + Phosphatidylserine (R01800, EC 2.7.8.8). Catalysed by CDP-diacylglycerol---serine O-phosphatidyltransferase: BN865_10130.
- Phosphatidylserine <=> Phosphatidylethanolamine. Phosphatidylserine <=> Phosphatidylethanolamine + CO2 (R02055, EC 4.1.1.65). Catalysed by phosphatidylserine decarboxylase: BN865_10120, BN865_12770c.
- Phosphatidate <=> CDP-diacylglycerol. CTP + Phosphatidate <=> Diphosphate + CDP-diacylglycerol (R01799, EC 2.7.7.41). Catalysed by phosphatidate cytidylyltransferase: BN865_07910.
- Phosphatidate <=> 1-Acyl-sn-glycerol 3-phosphate. Phosphatidate + CoA <=> 1-Acyl-sn-glycerol 3-phosphate + Acyl-CoA (R02241, EC 2.3.1.51). Catalysed by 1-acyl-sn-glycerol-3-phosphate acyltransferase: BN865_15680c.
- 1,2-Diacyl-sn-glycerol <=> Phosphatidate. ATP + 1,2-Diacyl-sn-glycerol <=> ADP + Phosphatidate (R02240, EC 2.7.1.107). Catalysed by diacylglycerol kinase (ATP): BN865_01680c.
- Phosphatidylcholine <=> (9Z,12Z,15Z)-Octadecatrienoic acid. Phosphatidylcholine + H2O <=> 1-Acyl-sn-glycero-3-phosphocholine + (9Z,12Z,15Z)-Octadecatrienoic acid (R07859, EC 3.1.1.4). Catalysed by phospholipase A1/A2: Phospholipase A1 precursor (BN865_07870c).
- Phosphatidylcholine <=> (9Z,12Z,15Z)-Octadecatrienoic acid. Phosphatidylcholine + H2O <=> 2-Acyl-sn-glycero-3-phosphocholine + (9Z,12Z,15Z)-Octadecatrienoic acid (R07860, EC 3.1.1.32). Catalysed by phospholipase A1/A2: Phospholipase A1 precursor.
- ADP <=> ATP. ATP + NDP <=> ADP + Nucleoside triphosphate (R00331, EC 2.7.4.6). Catalysed by nucleoside-diphosphate kinase: BN865_00920.
- L-Glutamate 5-semialdehyde <=> L-Glutamyl 5-phosphate. L-Glutamate 5-semialdehyde + Orthophosphate + NADP+ <=> L-Glutamyl 5-phosphate + NADPH + H+ (R03313, EC 1.2.1.41). Catalysed by glutamate-5-semialdehyde dehydrogenase: BN865_15300.
- N-Acetyl-L-glutamate 5-semialdehyde <=> N-Acetyl-L-glutamate 5-phosphate. N-Acetyl-L-glutamate 5-semialdehyde + Orthophosphate + NADP+ <=> N-Acetyl-L-glutamate 5-phosphate + NADPH + H+ (R03443, EC 1.2.1.38). Catalysed by N-acetyl-gamma-glutamyl-phosphate reductase: BN865_01990c.
- sn-Glycerol 3-phosphate <=> Glycerone phosphate. sn-Glycerol 3-phosphate + NAD+ <=> Glycerone phosphate + NADH + H+ (R00842, EC 1.1.1.94). Catalysed by glycerol-3-phosphate dehydrogenase (NAD(P)+): BN865_09350.
- sn-Glycerol 3-phosphate <=> Glycerone phosphate. sn-Glycerol 3-phosphate + NADP+ <=> Glycerone phosphate + NADPH + H+ (R00844, EC 1.1.1.94). Catalysed by glycerol-3-phosphate dehydrogenase (NAD(P)+): BN865_09350.
- sn-Glycerol 3-phosphate <=> 1-Acyl-sn-glycerol 3-phosphate. Acyl phosphate + sn-Glycerol 3-phosphate <=> 1-Acyl-sn-glycerol 3-phosphate + Orthophosphate (R12241, EC 2.3.1.275). Catalysed by acyl phosphate:glycerol-3-phosphate acyltransferase: BN865_00680.
- D-Ribulose 5-phosphate <=> D-Xylulose 5-phosphate (R01529, EC 5.1.3.1). Catalysed by ribulose-phosphate 3-epimerase: BN865_16260c.
- 2-Polyprenyl-6-methoxy-1,4-benzoquinone <=> 2-Polyprenyl-3-methyl-6-methoxy-1,4-benzoquinone. 2-Polyprenyl-6-methoxy-1,4-benzoquinone + S-Adenosyl-L-methionine <=> 2-Polyprenyl-3-methyl-6-methoxy-1,4-benzoquinone + S-Adenosyl-L-homocysteine (R08774). Catalysed by demethylmenaquinone methyltransferase / 2-methoxy-6-polyprenyl-1,4-benzoquinol methylase: BN865_00990c.
- D-Fructose 1,6-bisphosphate <=> Glycerone phosphate + D-Glyceraldehyde 3-phosphate (R01068, EC 4.1.2.13). Catalysed by fructose-bisphosphate aldolase, class II: BN865_08710.
- D-Glyceraldehyde 3-phosphate <=> Glycerone phosphate (R01015, EC 5.3.1.1). Catalysed by triosephosphate isomerase (TIM): BN865_07360.
- D-Glyceraldehyde 3-phosphate <=> 3-Phospho-D-glyceroyl phosphate. D-Glyceraldehyde 3-phosphate + Orthophosphate + NAD+ <=> 3-Phospho-D-glyceroyl phosphate + NADH + H+ (R01061, EC 1.2.1.12). Catalysed by glyceraldehyde 3-phosphate dehydrogenase (phosphorylating): BN865_07340.
- D-Glyceraldehyde 3-phosphate + D-Fructose 6-phosphate <=> D-Erythrose 4-phosphate + D-Xylulose 5-phosphate. D-Fructose 6-phosphate + D-Glyceraldehyde 3-phosphate <=> D-Erythrose 4-phosphate + D-Xylulose 5-phosphate (R01067, EC 2.2.1.1). Catalysed by transketolase: BN865_04950c.
- D-Glyceraldehyde 3-phosphate + Sedoheptulose 7-phosphate <=> D-Xylulose 5-phosphate + D-Ribose 5-phosphate. Sedoheptulose 7-phosphate + D-Glyceraldehyde 3-phosphate <=> D-Ribose 5-phosphate + D-Xylulose 5-phosphate (R01641, EC 2.2.1.1). Catalysed by transketolase: BN865_04950c.
- D-Ribose 5-phosphate <=> 5-Phospho-alpha-D-ribose 1-diphosphate. ATP + D-Ribose 5-phosphate <=> AMP + 5-Phospho-alpha-D-ribose 1-diphosphate (R01049, EC 2.7.6.1). Catalysed by ribose-phosphate pyrophosphokinase: BN865_11790.
- D-Ribose 5-phosphate <=> D-Ribulose 5-phosphate (R01056, EC 5.3.1.6). Catalysed by ribose 5-phosphate isomerase B: BN865_11720c.
- D-Glyceraldehyde 3-phosphate + Sedoheptulose 7-phosphate <=> D-Erythrose 4-phosphate + D-Fructose 6-phosphate. Sedoheptulose 7-phosphate + D-Glyceraldehyde 3-phosphate <=> D-Erythrose 4-phosphate + D-Fructose 6-phosphate (R08575, EC 2.2.1.2). Catalysed by transaldolase: BN865_01430.
- D-Fructose 6-phosphate <=> D-Fructose 1,6-bisphosphate. D-Fructose 1,6-bisphosphate + H2O <=> D-Fructose 6-phosphate + Orthophosphate (R00762, EC 3.1.3.11). Catalysed by fructose-1,6-bisphosphatase I: BN865_12830.
- Indole <=> L-Tryptophan. L-Serine + Indole <=> L-Tryptophan + H2O (R00674, EC 4.2.1.20). Catalysed by tryptophan synthase alpha chain: BN865_00770c; tryptophan synthase beta chain: BN865_00780c.
- L-Arginine <=> Agmatine. L-Arginine <=> Agmatine + CO2 (R00566, EC 4.1.1.19). Catalysed by arginine decarboxylase: BN865_13580.
- Agmatine <=> N-Carbamoylputrescine. Agmatine + H2O <=> N-Carbamoylputrescine + Ammonia (R01416, EC 3.5.3.12). Catalysed by agmatine deiminase: BN865_12420c.
- Agmatine <=> N1-[(S)-3-amino-3-carboxypropyl]agmatine. N1-[(S)-3-amino-3-carboxypropyl]agmatine + NADP+ + H2O <=> Agmatine + L-Aspartate 4-semialdehyde + NADPH + H+ (R13291, EC 1.5.1.55). Catalysed by carboxyaminopropylagmatine dehydrogenase: BN865_02380.
- N1-[(S)-3-amino-3-carboxypropyl]agmatine <=> N1-(3-Aminopropyl)agmatine. N1-[(S)-3-amino-3-carboxypropyl]agmatine <=> N1-(3-Aminopropyl)agmatine + CO2 (R13284, EC 4.1.1.127). Catalysed by carboxyaminopropylagmatine decarboxylase: BN865_06270.
- Prephenate <=> 3-(4-Hydroxyphenyl)pyruvate. Prephenate + NAD+ <=> 3-(4-Hydroxyphenyl)pyruvate + CO2 + NADH + H+ (R01728, EC 1.3.1.12). Catalysed by prephenate dehydrogenase: BN865_02790c.
- Isocitrate <=> Oxalosuccinate. Isocitrate + NADP+ <=> Oxalosuccinate + NADPH + H+ (R01899, EC 1.1.1.42). Catalysed by isocitrate dehydrogenase: Isocitrate dehydrogenase [NADP] (BN865_15560c).
- Oxalosuccinate <=> 2-Oxoglutarate. Oxalosuccinate <=> 2-Oxoglutarate + CO2 (R00268, EC 1.1.1.42). Catalysed by isocitrate dehydrogenase: Isocitrate dehydrogenase [NADP].
- (S)-Malate <=> Oxaloacetate. (S)-Malate + Quinone <=> Oxaloacetate + Hydroquinone (R00361, EC 1.1.5.4). Catalysed by malate dehydrogenase (quinone): BN865_00320.
- (S)-Malate <=> Fumarate. (S)-Malate <=> Fumarate + H2O (R01082, EC 4.2.1.2). Catalysed by fumarate hydratase, class II: BN865_07750.
- D-Glucose 1-phosphate <=> alpha-D-Glucose 6-phosphate (R00959, EC 5.4.2.2). Catalysed by phosphomannomutase / phosphoglucomutase: BN865_07300.
- alpha-D-Glucose 6-phosphate <=> beta-D-Glucose 6-phosphate (R02739, EC 5.3.1.9). Catalysed by glucose-6-phosphate isomerase: BN865_06140.
- alpha-D-Glucose 6-phosphate <=> beta-D-Fructose 6-phosphate (R02740, EC 5.3.1.9). Catalysed by glucose-6-phosphate isomerase: BN865_06140.
- alpha-D-Glucose 6-phosphate <=> D-Fructose 6-phosphate (R13199, EC 5.3.1.9). Catalysed by glucose-6-phosphate isomerase: BN865_06140.
- D-Glucose 1-phosphate <=> D-Glucose 6-phosphate (R08639, EC 5.4.2.2). Catalysed by phosphomannomutase / phosphoglucomutase: BN865_07300.
- D-Glucose 6-phosphate <=> D-Fructose 6-phosphate (R00771, EC 5.3.1.9). Catalysed by glucose-6-phosphate isomerase: BN865_06140.
- 1D-myo-Inositol 3-phosphate <=> myo-Inositol. 1D-myo-Inositol 3-phosphate + H2O <=> myo-Inositol + Orthophosphate (R01187, EC 3.1.3.25). Catalysed by myo-inositol-1(or 4)-monophosphatase: BN865_02830.
- L-Homoserine <=> O-Succinyl-L-homoserine. Succinyl-CoA + L-Homoserine <=> CoA + O-Succinyl-L-homoserine (R01777, EC 2.3.1.46). Catalysed by homoserine O-succinyltransferase/O-acetyltransferase: BN865_03730c.
- Succinate <=> Succinyl-CoA. ATP + Succinate + CoA <=> ADP + Orthophosphate + Succinyl-CoA (R00405, EC 6.2.1.5). Catalysed by succinyl-CoA synthetase alpha subunit: BN865_15530c; succinyl-CoA synthetase beta subunit: BN865_15540c.
- Succinate <=> Fumarate. Quinone + Succinate <=> Hydroquinone + Fumarate (R02164, EC 1.3.5.1). Catalysed by succinate dehydrogenase flavoprotein subunit: BN865_00150c; succinate dehydrogenase iron-sulfur subunit: BN865_00140c; succinate dehydrogenase subunit C: BN865_00160c.
- L-Threonine <=> 2-Oxobutanoate. L-Threonine <=> 2-Oxobutanoate + Ammonia (R00996, EC 4.3.1.19). Catalysed by threonine dehydratase: BN865_12950.
- Fe-coproporphyrin III <=> Coproporphyrin III. Fe-coproporphyrin III + 2 H+ <=> Coproporphyrin III + Fe2+ (R11329, EC 4.99.1.9). Catalysed by protoporphyrin/coproporphyrin ferrochelatase: BN865_15820.
- Aminofructose 6-phosphate <=> Iminoerythrose 4-phosphate. Aminofructose 6-phosphate + D-Ribose 5-phosphate <=> Iminoerythrose 4-phosphate + Sedoheptulose 7-phosphate (R06590, EC 2.2.1.1). Catalysed by transketolase: BN865_04950c.
- AMP <=> ADP. ATP + AMP <=> 2 ADP (R00127, EC 2.7.4.3). Catalysed by adenylate kinase: BN865_14640.
- IMP <=> 1-(5'-Phosphoribosyl)-5-formamido-4-imidazolecarboxamide. IMP + H2O <=> 1-(5'-Phosphoribosyl)-5-formamido-4-imidazolecarboxamide (R01127, EC 3.5.4.10). Catalysed by phosphoribosylaminoimidazolecarboxamide formyltransferase / IMP cyclohydrolase: BN865_12450c.
- IMP <=> Xanthosine 5'-phosphate. IMP + NAD+ + H2O <=> Xanthosine 5'-phosphate + NADH + H+ (R01130, EC 1.1.1.205). Catalysed by IMP dehydrogenase: BN865_10730.
- Xanthosine 5'-phosphate <=> Xanthine. Xanthosine 5'-phosphate + Diphosphate <=> Xanthine + 5-Phospho-alpha-D-ribose 1-diphosphate (R02142, EC 2.4.2.22). Catalysed by xanthine phosphoribosyltransferase: BN865_07690c.
- Xanthosine 5'-phosphate <=> Xanthosine. Xanthosine 5'-phosphate + H2O <=> Xanthosine + Orthophosphate (R02719, EC 3.1.3.5). Catalysed by 5'/3'-nucleotidase: BN865_01300c.
- L-Asparagine <=> L-Aspartate. L-Asparagine + H2O <=> L-Aspartate + Ammonia (R00485, EC 3.5.1.1). Catalysed by L-asparaginase: BN865_04050.
- Sulfate <=> Adenylyl sulfate. ATP + Sulfate <=> Diphosphate + Adenylyl sulfate (R00529, EC 2.7.7.4). Catalysed by sulfate adenylyltransferase: BN865_05360c.
- (S)-Lactate <=> Pyruvate. (S)-Lactate + NAD+ <=> Pyruvate + NADH + H+ (R00703, EC 1.1.1.27). Catalysed by L-lactate dehydrogenase: BN865_09620c.
- Ethanol <=> Acetaldehyde. Ethanol + NADP+ <=> Acetaldehyde + NADPH + H+ (R00746, EC 1.1.1.2). Catalysed by alcohol dehydrogenase (NADP+): BN865_06000.
- 5-Phosphoribosylamine <=> 5-Phospho-alpha-D-ribose 1-diphosphate. 5-Phosphoribosylamine + Diphosphate + L-Glutamate <=> L-Glutamine + 5-Phospho-alpha-D-ribose 1-diphosphate + H2O (R01072, EC 2.4.2.14). Catalysed by amidophosphoribosyltransferase: BN865_02120.
- L-Leucine <=> 4-Methyl-2-oxopentanoate. L-Leucine + 2-Oxoglutarate <=> 4-Methyl-2-oxopentanoate + L-Glutamate (R01090, EC 2.6.1.42). Catalysed by branched-chain amino acid aminotransferase: BN865_01590.
- Apo-[acyl-carrier protein] <=> Acyl-carrier protein. CoA + Apo-[acyl-carrier protein] <=> Adenosine 3',5'-bisphosphate + Acyl-carrier protein (R01625, EC 2.7.8.7). Catalysed by holo-[acyl-carrier protein] synthase: BN865_07280c.
- N-Acetylornithine <=> N-Acetyl-L-glutamate 5-semialdehyde. N-Acetylornithine + 2-Oxoglutarate <=> N-Acetyl-L-glutamate 5-semialdehyde + L-Glutamate (R02283, EC 2.6.1.11). Catalysed by acetylornithine/N-succinyldiaminopimelate aminotransferase: BN865_01960c.
- 5-Phosphoribosylamine <=> 5'-Phosphoribosylglycinamide. ATP + 5-Phosphoribosylamine + Glycine <=> ADP + Orthophosphate + 5'-Phosphoribosylglycinamide (R04144, EC 6.3.4.13). Catalysed by phosphoribosylamine---glycine ligase: BN865_08830c.
- 5'-Phosphoribosylglycinamide <=> 5'-Phosphoribosyl-N-formylglycinamide. 10-Formyltetrahydrofolate + 5'-Phosphoribosylglycinamide <=> Tetrahydrofolate + 5'-Phosphoribosyl-N-formylglycinamide (R04325, EC 2.1.2.2). Catalysed by phosphoribosylglycinamide formyltransferase 1: BN865_02230.
- 5'-Phosphoribosyl-N-formylglycinamide <=> 2-(Formamido)-N1-(5'-phosphoribosyl)acetamidine. ATP + 5'-Phosphoribosyl-N-formylglycinamide + L-Glutamine + H2O <=> ADP + Orthophosphate + 2-(Formamido)-N1-(5'-phosphoribosyl)acetamidine + L-Glutamate (R04463, EC 6.3.5.3). Catalysed by phosphoribosylformylglycinamidine synthase subunit PurS: BN865_15710c; phosphoribosylformylglycinamidine synthase subunit PurQ / glutaminase: BN865_15700c; phosphoribosylformylglycinamidine synthase subunit PurL: BN865_12470c.
- 2-(Formamido)-N1-(5'-phosphoribosyl)acetamidine <=> Aminoimidazole ribotide. ATP + 2-(Formamido)-N1-(5'-phosphoribosyl)acetamidine <=> ADP + Orthophosphate + Aminoimidazole ribotide (R04208, EC 6.3.3.1). Catalysed by phosphoribosylformylglycinamidine cyclo-ligase: BN865_06220.
- 5-Carboxyamino-1-(5-phospho-D-ribosyl)imidazole <=> 1-(5-Phospho-D-ribosyl)-5-amino-4-imidazolecarboxylate (R07405, EC 5.4.99.18). Catalysed by 5-(carboxyamino)imidazole ribonucleotide mutase: BN865_14050c.
- 1-(5-Phospho-D-ribosyl)-5-amino-4-imidazolecarboxylate <=> 1-(5'-Phosphoribosyl)-5-amino-4-(N-succinocarboxamide)-imidazole. ATP + 1-(5-Phospho-D-ribosyl)-5-amino-4-imidazolecarboxylate + L-Aspartate <=> ADP + Orthophosphate + 1-(5'-Phosphoribosyl)-5-amino-4-(N-succinocarboxamide)-imidazole (R04591, EC 6.3.2.6). Catalysed by phosphoribosylaminoimidazole-succinocarboxamide synthase: BN865_15720c.
- 1-(5'-Phosphoribosyl)-5-amino-4-(N-succinocarboxamide)-imidazole <=> 1-(5'-Phosphoribosyl)-5-amino-4-imidazolecarboxamide. 1-(5'-Phosphoribosyl)-5-amino-4-(N-succinocarboxamide)-imidazole <=> Fumarate + 1-(5'-Phosphoribosyl)-5-amino-4-imidazolecarboxamide (R04559, EC 4.3.2.2). Catalysed by adenylosuccinate lyase: BN865_03980.
- 1-(5'-Phosphoribosyl)-5-amino-4-imidazolecarboxamide <=> 1-(5'-Phosphoribosyl)-5-formamido-4-imidazolecarboxamide. 10-Formyltetrahydrofolate + 1-(5'-Phosphoribosyl)-5-amino-4-imidazolecarboxamide <=> Tetrahydrofolate + 1-(5'-Phosphoribosyl)-5-formamido-4-imidazolecarboxamide (R04560, EC 2.1.2.3). Catalysed by phosphoribosylaminoimidazolecarboxamide formyltransferase / IMP cyclohydrolase: BN865_12450c.
- 2-Octaprenyl-6-methoxy-1,4-benzoquinone <=> 2-Octaprenyl-3-methyl-6-methoxy-1,4-benzoquinone. 2-Octaprenyl-6-methoxy-1,4-benzoquinone + S-Adenosyl-L-methionine <=> 2-Octaprenyl-3-methyl-6-methoxy-1,4-benzoquinone + S-Adenosyl-L-homocysteine (R04990). Catalysed by demethylmenaquinone methyltransferase / 2-methoxy-6-polyprenyl-1,4-benzoquinol methylase: BN865_00990c.
- UDP-glucose <=> D-Glucose 1-phosphate. UTP + D-Glucose 1-phosphate <=> Diphosphate + UDP-glucose (R00289, EC 2.7.7.9). Catalysed by UTP--glucose-1-phosphate uridylyltransferase: BN865_06130.

## Other genes on the map
- BN865_00950: Phosphate:acyl-ACP acyltransferase PlsX [K03621; EC 2.3.1.274]
- BN865_12400c: N-carbamoylputrescine amidase / Omega amidase (Nit2 homolog) [K12251; EC 3.5.1.53]

This pathway is Biosynthesis of secondary metabolites - Campylobacter coli 76339.
KEGG pathway ccol01110

## Modules complete in this genome
- Valine/isoleucine biosynthesis, pyruvate => valine / 2-oxobutanoate => isoleucine (M00019)
- Cysteine biosynthesis, serine => cysteine (M00021)
- Shikimate pathway, phosphoenolpyruvate + erythrose-4P => chorismate (M00022)
- Tryptophan biosynthesis, chorismate => tryptophan (M00023)
- Histidine biosynthesis, PRPP => histidine (M00026)
- Threonine biosynthesis, aspartate => homoserine => threonine (M00018)
- Heme biosynthesis, plants and bacteria, glutamate => heme (M00121)
- Leucine biosynthesis, 2-oxoisovalerate => 2-oxoisocaproate (M00432)
